Glycine, serine and threonine metabolism - Salmonella enterica subsp. enterica serovar Tennessee
KEGG pathway senc00260
Organism: Salmonella enterica subsp. enterica serovar Tennessee (Prokaryotes > Bacteria > Enterobacteria > Salmonella)
Genes are placed on KEGG's reference pathway by orthology. The organism may not use every step.
Class: Metabolism > Amino acid metabolism

Serine is derived from 3-phospho-D-glycerate, an intermediate of glycolysis, and glycine is derived from serine. Threonine is an essential amino acid, which animals cannot synthesize. In bacteria and plants, threonine is derived from aspartate.

## Threonine biosynthesis, aspartate => homoserine => threonine (module M00018, complete in this genome)
1. L-Aspartate => 4-Phospho-L-aspartate. ATP + L-Aspartate <=> ADP + 4-Phospho-L-aspartate (R00480, EC 2.7.2.4). Catalysed by aspartate kinase: SEET0819_04915; bifunctional aspartokinase / homoserine dehydrogenase 1: thrA (SEET0819_06910); bifunctional aspartokinase / homoserine dehydrogenase 2: metL (SEET0819_04350).
2. 4-Phospho-L-aspartate => L-Aspartate 4-semialdehyde. L-Aspartate 4-semialdehyde + Orthophosphate + NADP+ <=> 4-Phospho-L-aspartate + NADPH + H+ (R02291, EC 1.2.1.11). Catalysed by aspartate-semialdehyde dehydrogenase: SEET0819_01285.
3. L-Aspartate 4-semialdehyde <=> L-Homoserine. L-Homoserine + NAD+ <=> L-Aspartate 4-semialdehyde + NADH + H+ (R01773, EC 1.1.1.3). Catalysed by bifunctional aspartokinase / homoserine dehydrogenase 1: thrA; bifunctional aspartokinase / homoserine dehydrogenase 2: metL. Alternatively: L-Homoserine + NADP+ <=> L-Aspartate 4-semialdehyde + NADPH + H+ (R01775, EC 1.1.1.3). Catalysed by bifunctional aspartokinase / homoserine dehydrogenase 1: thrA; bifunctional aspartokinase / homoserine dehydrogenase 2: metL.
4. L-Homoserine => O-Phospho-L-homoserine. ATP + L-Homoserine <=> ADP + O-Phospho-L-homoserine (R01771, EC 2.7.1.39). Catalysed by homoserine kinase: SEET0819_06915.
5. O-Phospho-L-homoserine => L-Threonine. O-Phospho-L-homoserine + H2O <=> L-Threonine + Orthophosphate (R01466, EC 4.2.3.1). Catalysed by threonine synthase: SEET0819_06920.

## Serine biosynthesis, glycerate-3P => serine (module M00020, complete in this genome)
1. 3-Phospho-D-glycerate <=> 3-Phosphonooxypyruvate. 3-Phospho-D-glycerate + NAD+ <=> 3-Phosphonooxypyruvate + NADH + H+ (R01513, EC 1.1.1.95). Catalysed by D-3-phosphoglycerate dehydrogenase / 2-oxoglutarate reductase: SEET0819_22290.
2. 3-Phosphonooxypyruvate <=> O-Phospho-L-serine. O-Phospho-L-serine + 2-Oxoglutarate <=> 3-Phosphonooxypyruvate + L-Glutamate (R04173, EC 2.6.1.52). Catalysed by phosphoserine aminotransferase: SEET0819_11800.
3. O-Phospho-L-serine => L-Serine. O-Phospho-L-serine + H2O <=> L-Serine + Orthophosphate (R00582, EC 3.1.3.3). Catalysed by phosphoserine phosphatase: serB (SEET0819_06800).

## Glycine cleavage system (module M00621, complete in this genome)
1. Glycine + Lipoylprotein <=> [Protein]-S8-aminomethyldihydrolipoyllysine + CO2 (R03425, EC 1.4.4.2). Catalysed by glycine cleavage system P protein (glycine dehydrogenase): SEET0819_22245.
2. [Protein]-S8-aminomethyldihydrolipoyllysine + Tetrahydrofolate <=> Dihydrolipoylprotein + 5,10-Methylenetetrahydrofolate + Ammonia (R04125, EC 2.1.2.10). Catalysed by glycine cleavage system T protein (aminomethyltransferase): gcvT (SEET0819_22255).
3. Dihydrolipoylprotein => Lipoylprotein. Dihydrolipoylprotein + NAD+ <=> Lipoylprotein + NADH + H+ (R03815, EC 1.8.1.4). Catalysed by dihydrolipoyl dehydrogenase: SEET0819_07655.
4. From the substrate of step 2: Glycine + Tetrahydrofolate => Ammonia + 5,10-Methylenetetrahydrofolate. Glycine + Tetrahydrofolate + NAD+ <=> 5,10-Methylenetetrahydrofolate + Ammonia + CO2 + NADH + H+ (R01221, EC 1.4.1.27). Catalysed by glycine cleavage system P protein (glycine dehydrogenase): SEET0819_22245; dihydrolipoyl dehydrogenase: SEET0819_07655; glycine cleavage system T protein (aminomethyltransferase): gcvT; glycine cleavage system H protein: SEET0819_22250.

## Further reactions
Glycine <=> L-Serine. 5,10-Methylenetetrahydrofolate + Glycine + H2O <=> Tetrahydrofolate + L-Serine (R00945, EC 2.1.2.1). Catalysed by glycine hydroxymethyltransferase: SEET0819_20230.
L-Serine => Pyruvate. L-Serine <=> Pyruvate + Ammonia (R00220, EC 4.3.1.17, 4.3.1.19). Catalysed by L-serine dehydratase: SEET0819_15880, SEET0819_18155, SEET0819_21720, SEET0819_23210; threonine dehydratase: SEET0819_03370, SEET0819_23230.
L-Threonine <=> Glycine. L-Threonine <=> Glycine + Acetaldehyde (R00751, EC 4.1.2.48). Catalysed by threonine aldolase: SEET0819_11605.
Glycine <=> L-2-Amino-3-oxobutanoic acid. Acetyl-CoA + Glycine <=> CoA + L-2-Amino-3-oxobutanoic acid (R00371, EC 2.3.1.29). Catalysed by glycine C-acetyltransferase: SEET0819_02305.
Glycine <=> L-Allothreonine. L-Allothreonine <=> Glycine + Acetaldehyde (R06171, EC 4.1.2.48). Catalysed by threonine aldolase: SEET0819_11605.
L-Allothreonine => L-2-Amino-3-oxobutanoic acid. L-Allothreonine + NADP+ <=> L-2-Amino-3-oxobutanoic acid + NADPH + H+ (R10851, EC 1.1.1.381). Catalysed by 3-hydroxy acid dehydrogenase / malonic semialdehyde reductase: SEET0819_14220.
L-Threonine => 2-Oxobutanoate. L-Threonine <=> 2-Oxobutanoate + Ammonia (R00996, EC 4.3.1.19). Catalysed by threonine dehydratase: SEET0819_03370, SEET0819_23230.
L-Threonine => L-2-Amino-3-oxobutanoic acid. L-Threonine + NAD+ <=> L-2-Amino-3-oxobutanoic acid + NADH + H+ (R01465, EC 1.1.1.103). Catalysed by threonine 3-dehydrogenase: tdh (SEET0819_02300).
L-Serine <=> D-Serine (R00589, EC 5.1.1.10). Catalysed by amino-acid racemase: SEET0819_21945.
D-Serine <=> Pyruvate. D-Serine <=> Pyruvate + Ammonia (R00221, EC 4.3.1.18). Catalysed by D-serine dehydratase: SEET0819_02840.
L-Serine => Phosphatidylserine. CDP-diacylglycerol + L-Serine <=> CMP + Phosphatidylserine (R01800, EC 2.7.8.8). Catalysed by CDP-diacylglycerol---serine O-phosphatidyltransferase: pssA (SEET0819_20445).
L-Serine => L-Tryptophan. L-Serine + Indoleglycerol phosphate <=> L-Tryptophan + D-Glyceraldehyde 3-phosphate + H2O (R02722, EC 4.2.1.20). Catalysed by tryptophan synthase alpha chain: SEET0819_15375; tryptophan synthase beta chain: SEET0819_15370.
D-Glycerate <=> Hydroxypyruvate. D-Glycerate + NAD+ <=> Hydroxypyruvate + NADH + H+ (R01388, EC 1.1.1.81). Catalysed by glyoxylate/hydroxypyruvate/2-ketogluconate reductase: SEET0819_01960; glyoxylate/hydroxypyruvate reductase: ghrA (SEET0819_12325).
D-Glycerate <=> Hydroxypyruvate. D-Glycerate + NADP+ <=> Hydroxypyruvate + NADPH + H+ (R01392, EC 1.1.1.79, 1.1.1.81). Catalysed by glyoxylate/hydroxypyruvate/2-ketogluconate reductase: SEET0819_01960; glyoxylate/hydroxypyruvate reductase: ghrA.
D-Glycerate => 2-Phospho-D-glycerate. D-Glycerate + ATP <=> 2-Phospho-D-glycerate + ADP (R08572, EC 2.7.1.165). Catalysed by glycerate 2-kinase: SEET0819_09580, SEET0819_19910, SEET0819_21660, SEET0819_23240; glycerate 2-kinase: SEET0819_02005.
2-Phospho-D-glycerate <=> 3-Phospho-D-glycerate (R01518, EC 5.4.2.11, 5.4.2.12). Catalysed by 2,3-bisphosphoglycerate-dependent phosphoglycerate mutase: gpmA (SEET0819_10800); 2,3-bisphosphoglycerate-independent phosphoglycerate mutase: SEET0819_02280; 2,3-bisphosphoglycerate-dependent phosphoglycerate mutase: SEET0819_06835.

## Modules complete in this genome
Serine biosynthesis, glycerate-3P => serine (M00020)
Threonine biosynthesis, aspartate => homoserine => threonine (M00018)
Glycine cleavage system (M00621)
